AGORA2 Klebsiella pneumoniae KCTC 2242: Pyrimidine catabolism
Organism: Klebsiella pneumoniae KCTC 2242
18 reactions and 26 genes.
Reactions are grouped by the subsystem they have in other AGORA2 strains.

1. ATP:2-deoxy-5-hydroxymethylcytidine-5-diphosphate phosphotransferase (2DOHMC5DPT)
   2-Deoxy-5-hydroxymethylcytidine-5-diphosphate + ATP ⇌ 2-Deoxy-5-hydroxymethylcytidine-5-triphosphate + ADP  (cytoplasm)
   Genes: WP_004144312.1

2. Cytosine Deaminase (CSND), EC 3.5.4.1
   cytosine + H2O + H+ → Ammonium + uracil  (cytoplasm)
   Genes: WP_014599086.1 or KPN2242_RS06335 or KPN2242_RS13690 or WP_002920241.1 or KPN2242_RS22750
   Rhea 20608; KEGG R00974; MetaNetX MNXR96927

3. Pyrimidine-Nucleoside Phosphorylase (Uracil) (PYNP2r), EC 2.4.2.2, 2.4.2.3
   phosphate + Uridine ⇌ alpha-D-Ribose 1-phosphate + uracil  (cytoplasm)
   Genes: WP_002883419.1 or KPN2242_RS25760
   Rhea 24391; KEGG R01876; MetaNetX MNXR103377

4. dCTP aminohydrolase (dUMP-forming) (DCTPAH)
   dCTP + 2 H2O → dUMP + Ammonium + Diphosphate  (cytoplasm)
   Genes: KPN2242_RS16675 or WP_004200488.1
   MetaNetX MNXR93919

5. 5-Nucleotidase (dUMP) (NTD1), EC 3.1.3.5, 3.1.3.89
   dUMP + H2O → Deoxyuridine + phosphate  (cytoplasm)
   Genes: KPN2242_RS04985 or KPN2242_RS25285 or KPN2242_RS19395
   Rhea 29358; KEGG R02102; MetaNetX MNXR102028

6. Dihydropyrimidinase (5, 6-Dihydrouracil) (DHPM1), EC 3.5.2.2
   5,6-dihydrouracil + H2O → N-carbamoyl-beta-alaninate + H+  (cytoplasm)
   Genes: KPN2242_RS16875 or KPN2242_RS11380
   Rhea 16124; KEGG R02269; MetaNetX MNXR97432

7. B-Ureidopropionase (UPPN), EC 3.5.1.6
   N-carbamoyl-beta-alaninate + H2O + 2 H+ → beta-alanine + CO2 + Ammonium  (cytoplasm)
   Genes: KPN2242_RS06000 or KPN2242_RS08295 or KPN2242_RS26625
   KEGG R00905; MetaNetX MNXR96347

8. Dihydropyrimidinase (Dihydrothymine) (DHPM2), EC 3.5.2.2
   5,6-dihydrothymine + H2O → 3-Ureidoisobutyrate + H+  (cytoplasm)
   Genes: KPN2242_RS11380 or KPN2242_RS16875
   MetaNetX MNXR97433

9. Beta-Ureidopropionase (D-3-Amino-Isobutanoate Forming) (BUP2)
   3-Ureidoisobutyrate + H2O + 2 H+ → D-3-Amino-isobutanoate + CO2 + Ammonium  (cytoplasm)
   Genes: KPN2242_RS26625 or KPN2242_RS08295 or KPN2242_RS06000
   MetaNetX MNXR96346

10. DUTP Diphosphatase (DUTPDP), EC 3.6.1.-, 3.6.1.23, 3.6.1.9
   dUTP + H2O → dUMP + H+ + Diphosphate  (cytoplasm)
   Genes: WP_004145270.1 or KPN2242_RS23965 or KPN2242_RS21300 or WP_004144532.1 or WP_004141974.1
   Rhea 10251; KEGG R02100; MetaNetX MNXR97822

11. 5-Methylcytosine aminohydrolase (MCSNAH1r), EC 3.5.4.1
   5-Methylcytosine + H2O + H+ → Ammonium + Thymine  (cytoplasm)
   Genes: WP_014599086.1 or KPN2242_RS06335 or WP_002920241.1 or KPN2242_RS22750 or KPN2242_RS13690
   MetaNetX MNXR83288

12. Thymidine Phosphorylase (TMDPP), EC 2.4.2.2, 2.4.2.4
   phosphate + Thymidine ⇌ 2-Deoxy-D-ribose 1-phosphate + Thymine  (cytoplasm)
   Genes: WP_002887787.1 or KPN2242_RS02480
   KEGG R01570; MetaNetX MNXR104887

13. 5-Nucleotidase (UMP) (NTD2), EC 3.1.3.5
   H2O + UMP → phosphate + Uridine  (cytoplasm)
   Genes: KPN2242_RS25285 or KPN2242_RS04985
   Rhea 29362; KEGG R00963; MetaNetX MNXR102032

14. 5-Nucleotidase (dCMP) (NTD3), EC 3.1.3.5, 3.1.3.89
   dCMP + H2O → Deoxycytidine + phosphate  (cytoplasm)
   Genes: KPN2242_RS25285 or KPN2242_RS04985
   Rhea 29366; KEGG R01664; MetaNetX MNXR102033

15. Deoxycytidine Deaminase (DCYTD), EC 3.5.4.5
   Deoxycytidine + H2O + H+ → Deoxyuridine + Ammonium  (cytoplasm)
   Genes: KPN2242_RS16675 or WP_004200488.1 or KPN2242_RS05105
   Rhea 13436; KEGG R02485; MetaNetX MNXR97207

16. 5-Nucleotidase (CMP) (NTD4), EC 3.1.3.5, 3.1.3.91
   CMP + H2O → Cytidine + phosphate  (cytoplasm)
   Genes: KPN2242_RS25285 or KPN2242_RS04985
   Rhea 29370; KEGG R00511; MetaNetX MNXR102034

17. Cytidine Deaminase (CYTD), EC 3.5.4.5
   Cytidine + H2O + H+ → Ammonium + Uridine  (cytoplasm)
   Genes: WP_004200488.1 or KPN2242_RS16675 or KPN2242_RS05105
   Rhea 16072; KEGG R01878; MetaNetX MNXR97039

18. 5-Nucleotidase (dTMP) (NTD5), EC 3.1.3.35, 3.1.3.5, 3.1.3.89
   dTMP + H2O → phosphate + Thymidine  (cytoplasm)
   Genes: KPN2242_RS25285 or KPN2242_RS04985
   Rhea 11083; KEGG R01569; MetaNetX MNXR102035